# Acarbose and validamycin biosynthesis - Colwellia sp. MT41
KEGG pathway com00525
Organism: Colwellia sp. MT41 (Prokaryotes > Bacteria > other Gammaproteobacteria > Colwellia)
Projected from a reference pathway through KEGG orthologs, so not all of it need apply to this organism.
Class: Metabolism > Biosynthesis of other secondary metabolites

Reactions:
- D-Glucose 1-phosphate => dTDP-glucose. dTTP + D-Glucose 1-phosphate <=> Diphosphate + dTDP-glucose (R02328, EC 2.7.7.24). Catalysed by glucose-1-phosphate thymidylyltransferase: CMT41_10685.
- dTDP-glucose => dTDP-4-oxo-6-deoxy-D-glucose. dTDP-glucose <=> dTDP-4-oxo-6-deoxy-D-glucose + H2O (R06513, EC 4.2.1.46). Catalysed by dTDP-glucose 4,6-dehydratase: CMT41_10690.
